One subsystem of Lactobacillus johnsonii strain An197 (Tjmoutinho/Lactobacillus), a genome-scale metabolic model of Lactobacillus johnsonii: 3 reactions and 2 genes.
The model file names no subsystems; reactions are grouped by the subsystem or pathway that their identifiers have in BiGG, VMH, KEGG or MetaCyc, so a group may be only a fragment of its pathway.

- L-Glutamate5-semialdehyde -> H2O + H+ + 1-Pyrroline-5-carboxylate in the cytosol. L-glutamate 5-semialdehyde dehydratase (spontaneous), no gene assigned.
- H2O + N-Acetylornithine <-> Acetate + Ornithine in the cytosol. N2-Acetyl-L-ornithine amidohydrolase (EC 3.5.1.14, 3.5.1.16), encoded by 33959_._305_._peg_._1637.
- Ornithine + H+ -> CO2 + Putrescine in the cytosol. L-ornithine carboxy-lyase (putrescine-forming) (EC 4.1.1.17), encoded by 33959_._305_._peg_._1223.

Subsystem: Arginine and proline metabolism